Starch and sucrose metabolism in Streptococcus agalactiae BSU447
Subsystem of AGORA2 Streptococcus agalactiae BSU447, a genome-scale metabolic model of Streptococcus agalactiae BSU447, version 2.01. It holds 19 reactions and 12 genes.

1. beta-fructofuranosidase, EC 3.2.1.26
   H2O + Sucrose 6-phosphate -> D-Fructose + D-Glucose 6-phosphate  (cytosol)

2. glycogen synthase (ADPGlc), EC 2.4.1.21
   ADP alpha-D-glucoside(2-) -> ADP + Glycogen + H+  (cytosol)
   Genes: SAG0096_RS119250

3. glycogen phosphorylase
   Glycogen + phosphate -> D-Glucose 1-phosphate  (cytosol)
   Genes: glgP [WP_000197731.1] or SAG0096_RS115195

4. 3 phospho D glyceroyl phosphate alpha D glucose 1 phosphate 6 phosphotransferase
   3-Phospho-D-glyceroyl phosphate + D-Glucose 1-phosphate -> 3-Phospho-D-glycerate + Alpha-D-Glucose 1,6-bisphosphate  (cytosol)
   Genes: SAG0096_RS113865

5. D Glucose 1 phosphate D glucose 1 phosphate 6 phosphotransferase irreversible
   2 D-Glucose 1-phosphate + H+ -> Alpha-D-Glucose 1,6-bisphosphate + D-glucose  (cytosol)
   Genes: WP_001062640.1

6. Sucrose:sucrose 1F-beta-D-fructosyltransferase
   2 Sucrose <-> 1F-beta-D-Fructosylsucrose + D-glucose  (cytosol)
   Genes: QOR44_RS01680 [WP_000276183.1] or SAG0096_RS116375

7. Maltodextrin phosphorylase (maltopentaose), EC 2.4.1.1
   maltopentaose + phosphate <-> D-Glucose 1-phosphate + Maltotetraose  (cytosol)
   Genes: glgP [WP_000197731.1] or SAG0096_RS115195

8. Maltodextrin phosphorylase (maltohexaose), EC 2.4.1.1
   Maltohexaose + phosphate <-> D-Glucose 1-phosphate + maltopentaose  (cytosol)
   Genes: SAG0096_RS115195 or glgP [WP_000197731.1]

9. Maltodextrin phosphorylase (maltoheptaose), EC 2.4.1.1
   maltoheptaose + phosphate <-> D-Glucose 1-phosphate + Maltohexaose  (cytosol)
   Genes: SAG0096_RS115195 or glgP [WP_000197731.1]

10. Amylomaltase (maltohexaose), EC 2.4.1.25
   Maltose + Maltohexaose -> D-glucose + maltoheptaose  (cytosol)
   Genes: SAG0096_RS115190

11. Amylomaltase (maltopentaose), EC 2.4.1.25
   Maltose + maltopentaose -> D-glucose + Maltohexaose  (cytosol)
   Genes: SAG0096_RS115190

12. Amylomaltase (maltotetraose), EC 2.4.1.25
   Maltose + Maltotetraose -> D-glucose + maltopentaose  (cytosol)
   Genes: SAG0096_RS115190

13. maltose-6-phosphate hydrolase, EC 3.2.1.122
   H2O + Maltose 6-phosphate -> D-Glucose 6-phosphate + D-glucose  (cytosol)

14. Maltodextrin Glucosidase (Maltotriose), EC 3.2.1.20
   H2O + maltotriose -> D-glucose + Maltose  (cytosol)

15. Amylomaltase (maltotriose), EC 2.4.1.25
   Maltose + maltotriose -> D-glucose + Maltotetraose  (cytosol)
   Genes: SAG0096_RS115190

16. maltose O-acetyltransferase, EC 2.3.1.79
   Acetyl-CoA + Maltose <-> Acetyl-maltose + CoA  (cytosol)
   Genes: SAG0096_RS120855

17. pullulane hydrolysis by alpha-1,6 pullulanase and alpha-amylase, EC 3.2.1.41
   399 H2O + pullulan (n=1200 repeat units, alpha-1,4 and alph-1,6 bounds) -> 400 maltotriose  (extracellular space)

18. trehalose-6-phosphate hydrolase, EC 3.2.1.93
   H2O + alpha,alpha-Trehalose 6-phosphate -> D-Glucose 6-phosphate + D-glucose  (cytosol)
   Genes: SAG0096_RS113385

19. Alpha, Alpha-Trehalase, EC 3.2.1.28
   H2O + Trehalose -> 2 D-glucose  (cytosol)
   Genes: WP_000966715.1 or SAG0096_RS116565